One subsystem of AGORA2 Bacillus thuringiensis HD 771, a genome-scale metabolic model of Bacillus thuringiensis HD 771, version 2.01: 32 reactions and 37 genes.

- H2O + Salicin 6-phosphate → 2-(Hydroxymethyl)phenol + D-Glucose 6-phosphate in the cytosol. 6-phospho-beta-glucosidase (EC 3.2.1.86), encoded by BTG_RS22035. MetaNetX MNXR68225.
- D-Glucose 6-phosphate ⇌ beta-D-glucose 6-phosphate in the cytosol. alpha-D-Glucose 6-phosphate ketol-isomerase (EC 5.3.1.9), encoded by BTG_RS24025. MetaNetX MNXR69084.
- beta-D-glucose 6-phosphate ⇌ D-Fructose 6-phosphate in the cytosol. beta-D-Glucose 6-phosphate ketol-isomerase (EC 5.3.1.9), encoded by BTG_RS24025. MetaNetX MNXR82946.
- ATP + D-Fructose 6-phosphate → ADP + D-Fructose 1,6-bisphosphate + H+ in the cytosol. Phosphofructokinase (EC 2.7.1.11), encoded by 1218175.3.5199_22.peg. MetaNetX MNXR102507.
- D-Fructose 1,6-bisphosphate ⇌ Dihydroxyacetone phosphate + Glyceraldehyde 3-phosphate in the cytosol. Fructose-Bisphosphate Aldolase (EC 4.1.2.13), encoded by 1218175.3.4364_5.peg. Rhea 14732; KEGG R01068; MetaNetX MNXR99459.
- Dihydroxyacetone phosphate ⇌ Glyceraldehyde 3-phosphate in the cytosol. Triose-Phosphate Isomerase (EC 5.3.1.1), encoded by 1218175.3.4629_45.peg. KEGG R01015; MetaNetX MNXR104918.
- Glyceraldehyde 3-phosphate + H2O + NADP+ → 3-Phospho-D-glycerate + 2 H+ + NADPH in the cytosol. glyceraldehyde-3-phosphate dehydrogenase (NADP+) irreversible, encoded by BTG_RS16350.
- 3-Phospho-D-glycerate + ATP ⇌ 3-Phospho-D-glyceroyl phosphate + ADP in the cytosol. Phosphoglycerate Kinase (EC 2.7.2.3), encoded by 1218175.3.4628_30.peg. Rhea 14804; KEGG R01512; MetaNetX MNXR102538.
- Glyceraldehyde 3-phosphate + NAD+ + phosphate ⇌ 3-Phospho-D-glyceroyl phosphate + H+ + NADH in the cytosol. Glyceraldehyde-3-Phosphate Dehydrogenase (EC 1.2.1.12, 1.2.1.59), encoded by 1218175.3.4627_11.peg. Rhea 10303; KEGG R01061; MetaNetX MNXR100040.
- Glyceraldehyde 3-phosphate + NADP+ + phosphate ⇌ 3-Phospho-D-glyceroyl phosphate + H+ + NADPH in the cytosol. D-Glyceraldehyde-3-phosphate:NADP+ oxidoreductase(phosphorylating) (EC 1.2.1.13, 1.2.1.59), encoded by 1218175.3.3409_12.peg or 1218175.3.5216_15.peg. MetaNetX MNXR50925.
- D-Glycerate 2-phosphate ⇌ 3-Phospho-D-glycerate in the cytosol. Phosphoglycerate Mutase (EC 5.4.2.1, 5.4.2.11, 5.4.2.12), encoded by 1218175.3.1554_33.peg or 1218175.3.4630_34.peg. Rhea 15904; KEGG R01518; MetaNetX MNXR102547.
- D-Fructose 1,6-bisphosphate + H2O → D-Fructose 6-phosphate + phosphate in the cytosol. Fructose-Bisphosphatase (EC 3.1.3.11), encoded by 1218175.3.4366_10.peg or 1218175.3.4830_10.peg. MetaNetX MNXR99465.
- D-Glucose 6-phosphate ⇌ D-Fructose 6-phosphate in the cytosol. Glucose-6-Phosphate Isomerase (EC 5.3.1.9), encoded by 1218175.3.4903_27.peg. MetaNetX MNXR102535.
- H2O + Salicin 6-phosphate → 2-(Hydroxymethyl)phenol + beta-D-glucose 6-phosphate in the cytosol. Salicin 6 phosphate glucohydrolase (EC 3.2.1.86), encoded by BTG_RS22035. MetaNetX MNXR54928.
- Arbutin 6-phosphate + H2O → D-Glucose 6-phosphate + Hydroquinone in the cytosol. Arbutin 6-phosphate glucohydrolase (EC 3.2.1.86), encoded by BTG_RS22035. MetaNetX MNXR80352.
- Arbutin 6-phosphate + H2O → beta-D-glucose 6-phosphate + Hydroquinone in the cytosol. Arbutin 6-phosphate glucohydrolase (EC 3.2.1.86), encoded by BTG_RS22035. MetaNetX MNXR79708.
- Ethanol + NAD+ ⇌ Acetaldehyde + H+ + NADH in the cytosol. alcohol dehydrogenase (ethanol) (EC 1.1.1.1, 1.1.1.71), encoded by BTG_RS26895 or BTG_RS08450 or BTG_RS06230. Rhea 25293; KEGG R00754; MetaNetX MNXR95725.
- Acetaldehyde + H2O + NAD+ → Acetate + 2 H+ + NADH in the cytosol. Aldehyde Dehydrogenase (Acetaldehyde, NAD) (EC 1.2.1.3, 1.2.1.5), encoded by BTG_RS13850 or BTG_RS01575. Rhea 25297; KEGG R00710; MetaNetX MNXR95749.
- Acetate + ATP + CoA → Acetyl-CoA + AMP + Diphosphate in the cytosol. Acetyl Coenzyme A Synthetase (EC 6.2.1.1), encoded by BTG_RS25270. Rhea 23179; KEGG R00235; MetaNetX MNXR95413.
- S-Acetyldihydrolipoamide + CoA ⇌ Acetyl-CoA + dihydrolipoamide in the cytosol. pyruvate dehydrogenase (dihydrolipoamide) reversible (EC 2.3.1.12), encoded by BTG_RS29185 or BTG_RS05310. MetaNetX MNXR55828.
- dihydrolipoamide + NAD+ → H+ + lipoamide + NADH in the cytosol. pyruvate dehydrogenase (dihydrolipoamide dehydrogenase) (EC 1.8.1.4), encoded by BTG_RS28220 or BTG_RS29190. MetaNetX MNXR55548.
- D-Glyceraldehyde + H2O + NAD+ → D-glycerate + 2 H+ + NADH in the cytosol. aldehyde dehydrogenase D glyceraldehyde NAD, encoded by BTG_RS13850 or BTG_RS01575.
- 6-Phospho-beta-D-glucosyl-(1,4)-D-glucose + H2O → D-Glucose 6-phosphate + D-glucose in the cytosol. 6-phospho-beta-glucosidase (EC 3.2.1.86), encoded by BTG_RS22035. MetaNetX MNXR93692.
- ATP + D-glucose → ADP + D-Glucose 6-phosphate + H+ in the cytosol. Hexokinase (D-Glucose:ATP) (EC 2.7.1.1, 2.7.1.2), encoded by BTG_RS27480. Rhea 17828; KEGG R00299; MetaNetX MNXR100612.
- D-Glycerate 2-phosphate ⇌ H2O + Phosphoenolpyruvate in the cytosol. Enolase (EC 4.2.1.11), encoded by 1218175.3.4631_3.peg. Rhea 10167; KEGG R00658; MetaNetX MNXR97932.
- ADP + H+ + Phosphoenolpyruvate → ATP + Pyruvate in the cytosol. Pyruvate Kinase (EC 2.7.1.40), encoded by 1218175.3.5200_36.peg or 1218175.3.571_36.peg. Rhea 18160; KEGG R00200; MetaNetX MNXR103371.
- L-lactate + NAD+ ⇌ H+ + NADH + Pyruvate in the cytosol. L-Lactate Dehydrogenase (EC 1.1.1.27), encoded by BTG_RS09955 or BTG_RS23245 or BTG_RS24180. Rhea 23447; KEGG R00703; MetaNetX MNXR101040.
- ATP + H2O + Pyruvate → AMP + 2 H+ + Phosphoenolpyruvate + phosphate in the cytosol. phosphoenolpyruvate synthase (EC 2.7.9.2), encoded by BTG_RS03710. MetaNetX MNXR4414.
- ATP + D-Fructose 1-phosphate → ADP + D-Fructose 1,6-bisphosphate + H+ in the cytosol. fructose-1-phosphate kinase (EC 2.7.1.56), encoded by unknown gene and BTG_RS00800. MetaNetX MNXR2301.
- ATP + D-Glucose 1-phosphate + H+ → ADP alpha-D-glucoside(2-) + Diphosphate in the cytosol. glucose-1-phosphate adenylyltransferase (EC 2.7.7.27), encoded by BTG_RS24200 and BTG_RS24195. MetaNetX MNXR33815.
- ATP + beta D-glucose → ADP + beta-D-glucose 6-phosphate + H+ in the cytosol. ATPD-glucose 6-phosphotransferase (EC 2.7.1.1), encoded by BTG_RS27480. MetaNetX MNXR5673.
- ATP + D-Tagatose 6-phosphate → ADP + H+ + D-Tagatose 1,6-biphosphate in the cytosol. Phosphofructokinase (EC 2.7.1.11), encoded by (BTG_RS00800 and unknown gene) or BTG_RS25575. MetaNetX MNXR4173.

Subsystem: Glycolysis/gluconeogenesis